A KEGG organism pathway
Organism: Gloeophyllum trabeum (Eukaryotes > Fungi > Basidiomycetes > Agaricomycetes)
The steps and any description are KEGG's general ones. This genome's genes are matched to them by orthology.

Reaction sequence 1:
1. Nitrate => Nitrite. Nitrite + NAD+ + H2O <=> Nitrate + NADH + H+ (R00794, EC 1.7.1.1, 1.7.1.2). Catalysed by nitrate reductase (NAD(P)H): GLOTRDRAFT_107246, GLOTRDRAFT_116849, GLOTRDRAFT_80932. Alternatively: Nitrite + NADP+ + H2O <=> Nitrate + NADPH + H+ (R00796, EC 1.7.1.2, 1.7.1.3). Catalysed by nitrate reductase (NAD(P)H): GLOTRDRAFT_107246, GLOTRDRAFT_116849, GLOTRDRAFT_80932.
2. Nitrite => Ammonia. Ammonia + 3 NAD+ + 2 H2O <=> Nitrite + 3 NADH + 3 H+ (R00787, EC 1.7.1.4). Catalysed by nitrite reductase (NAD(P)H): GLOTRDRAFT_45467. Alternatively: Ammonia + 3 NADP+ + 2 H2O <=> Nitrite + 3 NADPH + 3 H+ (R00789, EC 1.7.1.4). Catalysed by nitrite reductase (NAD(P)H): GLOTRDRAFT_45467.

Name of this pathway: Nitrogen cycle - Gloeophyllum trabeum
KEGG pathway gtr01310
Class: Pathway map

This map is essentially the same as map00910 Nitrogen metabolism, but an emphasis here is how chemical compounds are transformed as a biogeochemical cycle and how different microorganisms are involved in specific transformation processes represented by KEGG module M numbers. They include: nitrogen fixation of converting atmospheric nitrogen to ammonia by diazotrophs, such as Rhizobium and Klebsiella, nitrification or oxidation of ammonia to nitrite and nitrate by denitrifying bacteria, such as Nitrosospira, denitrification or reduction of nitrate ultimately to molecular nitrogen by denitrifying bacteria, such as Pseudomonas, dissimilatory nitrate reduction from nitrate to ammonia by many bacteria including Enterobacteria, and annamox or anaerobic ammonium oxidation for conversion of nitrite and ammonium ion directly to molecular nitrogen by certain Planctomycetota. In the nitrogen cycle, eukaryotes are involved only in the energy-consuming assimilatory nitrate reduction. More details of organism groups responsible for each transformation step can be viewed from Taxonomy mapping.

Modules complete in this genome:
* Assimilatory nitrate reduction, nitrate => ammonia (M00531)
